mko_drift_model_from_modelseed (xinlia/BuildGEM): Glutathione metabolism
Organism: Methylomonas koyamae
5 reactions and 9 genes.
The model file names no subsystems; reactions are grouped by the subsystem or pathway that their identifiers have in BiGG, VMH, KEGG or MetaCyc, so a group may be only a fragment of its pathway.

reaction | equation | compartment | EC | gene rule | PMID
L-cysteinylglycine dipeptidase | H2O + Cys-Gly ⇌ Glycine + L-Cysteine | cytosol | 3.4.11.1, 3.4.11.2, 3.4.11.23 | WP_221053707.1 or WP_054761472.1 or WP_054762096.1 or WP_221053119.1 | -
gamma-L-Glutamyl-L-cysteine:glycine ligase (ADP-forming) | ATP + Glycine + gamma-Glutamylcysteine → ADP + Phosphate + GSH + H+ | cytosol | 6.3.2.3 | WP_054762380.1 | -
Glutathione:hydrogen-peroxide oxidoreductase | H2O2 + 2 GSH → 2 H2O + Oxidized glutathione | cytosol | 1.11.1.9 | WP_054758545.1 or WP_054759249.1 | -
L-Glutamate:L-cysteine gamma-ligase (ADP-forming) | ATP + L-Glutamate + L-Cysteine → ADP + Phosphate + H+ + gamma-Glutamylcysteine | cytosol | 6.3.2.2 | WP_221054228.1 | -
5-oxo-L-proline amidohydrolase (ATP-hydrolysing) | 2 H2O + ATP + 5-Oxoproline → ADP + Phosphate + L-Glutamate + H+ | cytosol | 3.5.2.9 | WP_221053879.1 or WP_221053879.1 | -

Genes: WP_054762380.1, WP_221054228.1, WP_221053707.1, WP_054761472.1, WP_054762096.1, WP_221053119.1, WP_054758545.1, WP_054759249.1, WP_221053879.1